A KEGG organism pathway
Organism: Candidatus Blochmanniella chromaiodes (Prokaryotes > Bacteria > Enterobacteria > Blochmanniella)
Genes are placed on KEGG's reference pathway by orthology. The organism may not use every step.

## Reactions
Phenol => 4-Hydroxybenzoate. 4-Hydroxybenzoate <=> Phenol + CO2 (R01238, EC 4.1.1.61). Catalysed by flavin prenyltransferase: ubiX (BCHRO640_397).

The pathway described above: Degradation of aromatic compounds - Candidatus Blochmanniella chromaiodes
KEGG pathway bchr01220
Class: Pathway map

Microorganisms are known to be capable of degrading diverse chemical substances including man-made chemicals in the environment that are mostly aromatic compounds. This diagram illustrates combination patterns of reaction modules for biodegradation of aromatic compounds, consisting of three main types of ring dihydroxylation modules, followed by meta- or ortho-cleavage modules, together with an optional preprocessing module for converting methyl group to carboxyl group on the aromatic ring.
